# Xylene degradation - Streptomyces malaysiensis subsp. malaysiensis DSM 4137
KEGG pathway smal00622
Organism: Streptomyces malaysiensis subsp. malaysiensis DSM 4137 (Prokaryotes > Bacteria > Actinomycetota > Streptomyces)
Projected from a reference pathway through KEGG orthologs, so not all of it need apply to this organism.
Class: Metabolism > Xenobiotics biodegradation and metabolism

Reactions:
- 4-Methylbenzyl alcohol => p-Tolualdehyde. 4-Methylbenzyl alcohol + NAD+ <=> p-Tolualdehyde + NADH + H+ (R05282, EC 1.1.1.90). Catalysed by aryl-alcohol dehydrogenase: SMALA_7955.
- 2-Methylbenzyl alcohol => 2-Methylbenzaldehyde. 2-Methylbenzyl alcohol + NAD+ <=> 2-Methylbenzaldehyde + NADH + H+ (R05348, EC 1.1.1.90). Catalysed by aryl-alcohol dehydrogenase: SMALA_7955.
- 3-Methylbenzyl alcohol => 3-Methylbenzaldehyde. 3-Methylbenzyl alcohol + NAD+ <=> 3-Methylbenzaldehyde + NADH + H+ (R05347, EC 1.1.1.90). Catalysed by aryl-alcohol dehydrogenase: SMALA_7955.
- 2-Hydroxy-2,4-pentadienoate => 4-Hydroxy-2-oxopentanoate. 2-Hydroxy-2,4-pentadienoate + H2O <=> 4-Hydroxy-2-oxopentanoate (R02601, EC 4.2.1.80). Catalysed by 2-keto-4-pentenoate hydratase: SMALA_6708, SMALA_0987, SMALA_7759.
- 4-Hydroxy-2-oxopentanoate => Pyruvate + Acetaldehyde. Acetaldehyde + Pyruvate <=> 4-Hydroxy-2-oxopentanoate (R00750, EC 4.1.3.39). Catalysed by 4-hydroxy 2-oxovalerate aldolase: SMALA_7757, SMALA_6710, SMALA_8340.
- Acetaldehyde <=> Acetyl-CoA. Acetaldehyde + CoA + NAD+ <=> Acetyl-CoA + NADH + H+ (R00228, EC 1.2.1.10). Catalysed by acetaldehyde dehydrogenase: SMALA_7758, SMALA_6709.
- 2-Hydroxy-5-methyl-cis,cis-muconate <=> 2-Oxo-5-methyl-cis-muconate (R05389, EC 5.3.2.6). Catalysed by 4-oxalocrotonate tautomerase: SMALA_0545.
- 2-Hydroxy-5-methyl-cis,cis-muconic semialdehyde => 2-Hydroxy-cis-hex-2,4-dienoate. 2-Hydroxy-5-methyl-cis,cis-muconic semialdehyde + H2O <=> Formate + 2-Hydroxy-cis-hex-2,4-dienoate (R05865, EC 3.7.1.9). Catalysed by 2-hydroxymuconate-semialdehyde hydrolase: SMALA_1217.
